Pathway: Microbial metabolism in diverse environments - Pseudolactococcus paracarnosus
KEGG pathway lpaa01120
Organism: Pseudolactococcus paracarnosus (Prokaryotes > Bacteria > Bacilli > Pseudolactococcus)
Projected from a reference pathway through KEGG orthologs, so not all of it need apply to this organism.
Class: Pathway map

Pentose phosphate pathway, oxidative phase, glucose-6P => ribulose-5P (module M00006, complete in this genome)
1. beta-D-Glucose 6-phosphate <=> D-Glucono-1,5-lactone 6-phosphate. beta-D-Glucose 6-phosphate + NADP+ <=> D-Glucono-1,5-lactone 6-phosphate + NADPH + H+ (R02736, EC 1.1.1.363, 1.1.1.49). Catalysed by glucose-6-phosphate 1-dehydrogenase: BHS01_08380. Alternatively: beta-D-Glucose 6-phosphate + NAD+ <=> D-Glucono-1,5-lactone 6-phosphate + NADH + H+ (R10907, EC 1.1.1.363). Catalysed by glucose-6-phosphate 1-dehydrogenase: BHS01_08380.
2. D-Glucono-1,5-lactone 6-phosphate <=> 6-Phospho-D-gluconate. D-Glucono-1,5-lactone 6-phosphate + H2O <=> 6-Phospho-D-gluconate (R02035, EC 3.1.1.31). Catalysed by 6-phosphogluconolactonase: BHS01_05570.
3. 6-Phospho-D-gluconate <=> D-Ribulose 5-phosphate. 6-Phospho-D-gluconate + NADP+ <=> D-Ribulose 5-phosphate + CO2 + NADPH + H+ (R01528, EC 1.1.1.44). Catalysed by 6-phosphogluconate dehydrogenase: BHS01_08885, BHS01_09475. Alternatively: 6-Phospho-D-gluconate + NAD+ <=> D-Ribulose 5-phosphate + CO2 + NADH + H+ (R10221, EC 1.1.1.343). Catalysed by 6-phosphogluconate dehydrogenase: BHS01_08885, BHS01_09475.

Ascorbate degradation, ascorbate => D-xylulose-5P (module M00550, complete in this genome)
1. Ascorbate <=> L-Ascorbate 6-phosphate. Protein N(pi)-phospho-L-histidine + Ascorbate <=> Protein histidine + L-Ascorbate 6-phosphate (R07671, EC 2.7.1.194). Catalysed by ascorbate PTS system EIIA or EIIAB component: BHS01_00950; ascorbate PTS system EIIB component: BHS01_00960; ascorbate PTS system EIIC component: BHS01_00955.
2. L-Ascorbate 6-phosphate <=> 3-Dehydro-L-gulonate 6-phosphate. L-Ascorbate 6-phosphate + H2O <=> 3-Dehydro-L-gulonate 6-phosphate (R07677, EC 3.1.1.-). Catalysed by L-ascorbate 6-phosphate lactonase: BHS01_00945.
3. 3-Dehydro-L-gulonate 6-phosphate <=> L-Xylulose 5-phosphate. 3-Dehydro-L-gulonate 6-phosphate + H+ <=> L-Xylulose 5-phosphate + CO2 (R07125, EC 4.1.1.85). Catalysed by 3-dehydro-L-gulonate-6-phosphate decarboxylase: ulaD (BHS01_00965).
4. L-Xylulose 5-phosphate <=> L-Ribulose 5-phosphate. L-Ribulose 5-phosphate <=> L-Xylulose 5-phosphate (R03244, EC 5.1.3.22). Catalysed by L-ribulose-5-phosphate 3-epimerase: BHS01_00970.
5. L-Ribulose 5-phosphate <=> D-Xylulose 5-phosphate (R05850, EC 5.1.3.4). Catalysed by L-ribulose-5-phosphate 4-epimerase: araD (BHS01_00975), araD (BHS01_02100).

Phosphate acetyltransferase-acetate kinase pathway, acetyl-CoA => acetate (module M00579, complete in this genome)
1. Acetyl-CoA <=> Acetyl phosphate. Acetyl-CoA + Orthophosphate <=> CoA + Acetyl phosphate (R00230, EC 2.3.1.8). Catalysed by phosphate acetyltransferase: BHS01_06490.
2. Acetyl phosphate <=> Acetate. ATP + Acetate <=> ADP + Acetyl phosphate (R00315, EC 2.7.2.1). Catalysed by acetate kinase: BHS01_02245.

Pentose phosphate pathway (Pentose phosphate cycle) (module M00004, partly present)
1. beta-D-Glucose 6-phosphate <=> D-Glucono-1,5-lactone 6-phosphate. Reaction R02736 (BHS01_08380), as in step 1 of module M00006. Alternatively: Reaction R10907 (BHS01_08380), as in step 1 of module M00006.
2. D-Glucono-1,5-lactone 6-phosphate <=> 6-Phospho-D-gluconate. Reaction R02035 (BHS01_05570), as in step 2 of module M00006.
3. 6-Phospho-D-gluconate <=> D-Ribulose 5-phosphate. Reaction R01528 (BHS01_08885, BHS01_09475), as in step 3 of module M00006. Alternatively: Reaction R10221 (BHS01_08885, BHS01_09475), as in step 3 of module M00006.
4. D-Ribulose 5-phosphate <=> D-Xylulose 5-phosphate (R01529, EC 5.1.3.1). Catalysed by ribulose-phosphate 3-epimerase: BHS01_08435.
5. From the product of step 3: D-Ribulose 5-phosphate <=> D-Ribose 5-phosphate. D-Ribose 5-phosphate <=> D-Ribulose 5-phosphate (R01056, EC 5.3.1.6). Catalysed by ribose 5-phosphate isomerase A: BHS01_09620; ribose 5-phosphate isomerase B: BHS01_09300.
6. D-Ribose 5-phosphate + D-Xylulose 5-phosphate <=> Sedoheptulose 7-phosphate + D-Glyceraldehyde 3-phosphate. Sedoheptulose 7-phosphate + D-Glyceraldehyde 3-phosphate <=> D-Ribose 5-phosphate + D-Xylulose 5-phosphate (R01641, EC 2.2.1.1). Catalysed by transketolase: BHS01_06445.
7. Sedoheptulose 7-phosphate + D-Glyceraldehyde 3-phosphate <=> D-Erythrose 4-phosphate + D-Fructose 6-phosphate. Reaction R08575. No gene is listed for this step.
8. D-Erythrose 4-phosphate + D-Xylulose 5-phosphate <=> D-Fructose 6-phosphate + D-Glyceraldehyde 3-phosphate. D-Fructose 6-phosphate + D-Glyceraldehyde 3-phosphate <=> D-Erythrose 4-phosphate + D-Xylulose 5-phosphate (R01067, EC 2.2.1.1). Catalysed by transketolase: BHS01_06445.
9. D-Fructose 6-phosphate <=> alpha-D-Glucose 6-phosphate. alpha-D-Glucose 6-phosphate <=> D-Fructose 6-phosphate (R13199, EC 5.3.1.9). Catalysed by glucose-6-phosphate isomerase: pgi (BHS01_02855).
10. alpha-D-Glucose 6-phosphate <=> beta-D-Glucose 6-phosphate (R02739, EC 5.3.1.9). Catalysed by glucose-6-phosphate isomerase: pgi.

Reductive pentose phosphate cycle (Calvin cycle) (module M00165, partly present)
1. CO2 + D-Ribulose 1,5-bisphosphate <=> 3-Phospho-D-glycerate. Reaction R00024. No gene is listed for this step.
2. 3-Phospho-D-glycerate <=> 3-Phospho-D-glyceroyl phosphate. ATP + 3-Phospho-D-glycerate <=> ADP + 3-Phospho-D-glyceroyl phosphate (R01512, EC 2.7.2.3). Catalysed by phosphoglycerate kinase: BHS01_00565.
3. 3-Phospho-D-glyceroyl phosphate <=> D-Glyceraldehyde 3-phosphate. D-Glyceraldehyde 3-phosphate + Orthophosphate + NAD+ <=> 3-Phospho-D-glyceroyl phosphate + NADH + H+ (R01061, EC 1.2.1.12). Catalysed by glyceraldehyde 3-phosphate dehydrogenase (phosphorylating): BHS01_01380.
4. D-Glyceraldehyde 3-phosphate <=> Glycerone phosphate (R01015, EC 5.3.1.1). Catalysed by triosephosphate isomerase (TIM): BHS01_09250.
5. D-Glyceraldehyde 3-phosphate + Glycerone phosphate <=> D-Fructose 1,6-bisphosphate. D-Fructose 1,6-bisphosphate <=> Glycerone phosphate + D-Glyceraldehyde 3-phosphate (R01068, EC 4.1.2.13). Catalysed by fructose-bisphosphate aldolase, class II: BHS01_02630.
6. D-Fructose 1,6-bisphosphate <=> D-Fructose 6-phosphate. D-Fructose 1,6-bisphosphate + H2O <=> D-Fructose 6-phosphate + Orthophosphate (R00762, EC 3.1.3.11). Catalysed by fructose-1,6-bisphosphatase III: BHS01_04935.
7. D-Fructose 6-phosphate + D-Glyceraldehyde 3-phosphate <=> D-Erythrose 4-phosphate + D-Xylulose 5-phosphate. Reaction R01067 (BHS01_06445), as in step 8 of module M00004.
8. D-Erythrose 4-phosphate + Glycerone phosphate <=> Sedoheptulose 1,7-bisphosphate. Sedoheptulose 1,7-bisphosphate <=> Glycerone phosphate + D-Erythrose 4-phosphate (R01829, EC 4.1.2.13). Catalysed by fructose-bisphosphate aldolase, class II: BHS01_02630.
9. From the product of step 7: D-Erythrose 4-phosphate + D-Fructose 6-phosphate <=> Sedoheptulose 7-phosphate + D-Glyceraldehyde 3-phosphate. Reaction R08575. No gene is listed for this step.
10. From the product of step 8: Sedoheptulose 1,7-bisphosphate <=> Sedoheptulose 7-phosphate. Reaction R01845. No gene is listed for this step.
11. Sedoheptulose 7-phosphate + D-Glyceraldehyde 3-phosphate <=> D-Ribose 5-phosphate + D-Xylulose 5-phosphate. Reaction R01641 (BHS01_06445), as in step 6 of module M00004.
12. D-Ribose 5-phosphate <=> D-Ribulose 5-phosphate. Reaction R01056 (BHS01_09620, BHS01_09300), as in step 5 of module M00004.
13. From the product of step 11: D-Xylulose 5-phosphate <=> D-Ribulose 5-phosphate. Reaction R01529 (BHS01_08435), as in step 4 of module M00004.
14. D-Ribulose 5-phosphate <=> D-Ribulose 1,5-bisphosphate. Reaction R01523. No gene is listed for this step.

Further reactions
* Acetyl-CoA <=> Malonyl-CoA. ATP + Acetyl-CoA + HCO3- <=> ADP + Orthophosphate + Malonyl-CoA (R00742, EC 6.4.1.2). Catalysed by acetyl-CoA carboxylase, biotin carboxylase subunit: BHS01_07375; acetyl-CoA carboxylase carboxyl transferase subunit alpha: BHS01_07365; acetyl-CoA carboxylase carboxyl transferase subunit beta: BHS01_07370; acetyl-CoA carboxylase biotin carboxyl carrier protein: BHS01_07385.
* Acetoacetyl-CoA <=> Acetyl-CoA. 2 Acetyl-CoA <=> CoA + Acetoacetyl-CoA (R00238, EC 2.3.1.9). Catalysed by acetyl-CoA C-acetyltransferase: BHS01_08655.
* 2-Hydroxymuconate <=> gamma-Oxalocrotonate (R03966, EC 5.3.2.6). Catalysed by 4-oxalocrotonate tautomerase: BHS01_08445.
* Acetaldehyde <=> Acetyl-CoA. Acetaldehyde + CoA + NAD+ <=> Acetyl-CoA + NADH + H+ (R00228, EC 1.2.1.10). Catalysed by acetaldehyde dehydrogenase / alcohol dehydrogenase: BHS01_10275.
* 2-Hydroxy-5-methyl-cis,cis-muconate <=> 2-Oxo-5-methyl-cis-muconate (R05389, EC 5.3.2.6). Catalysed by 4-oxalocrotonate tautomerase: BHS01_08445.
* Acetyl-CoA <=> Pyruvate. 2 Reduced ferredoxin + Acetyl-CoA + CO2 + 2 H+ <=> 2 Oxidized ferredoxin + Pyruvate + CoA (R01196, EC 1.2.7.1). Catalysed by pyruvate-ferredoxin/flavodoxin oxidoreductase: BHS01_08160.
* Acetyl-CoA <=> Pyruvate. Pyruvate + CoA + Oxidized flavodoxin <=> Acetyl-CoA + CO2 + Reduced flavodoxin (R10866, EC 1.2.8.1). Catalysed by pyruvate-ferredoxin/flavodoxin oxidoreductase: BHS01_08160.
* Pyruvate <=> Oxaloacetate. ATP + Pyruvate + HCO3- <=> ADP + Orthophosphate + Oxaloacetate (R00344, EC 6.4.1.1). Catalysed by pyruvate carboxylase: BHS01_02625.
* 2-Oxoglutarate <=> Isocitrate. Isocitrate + NADP+ <=> 2-Oxoglutarate + CO2 + NADPH + H+ (R00267, EC 1.1.1.42). Catalysed by isocitrate dehydrogenase: BHS01_04760.
* Isocitrate <=> cis-Aconitate. Isocitrate <=> cis-Aconitate + H2O (R01900, EC 4.2.1.3). Catalysed by aconitate hydratase: BHS01_04755.
* cis-Aconitate <=> Citrate. Citrate <=> cis-Aconitate + H2O (R01325, EC 4.2.1.3). Catalysed by aconitate hydratase: BHS01_04755.
* (R)-3-Hydroxybutanoyl-CoA <=> Crotonoyl-CoA. (R)-3-Hydroxybutanoyl-CoA <=> Crotonoyl-CoA + H2O (R03027, EC 4.2.1.55). Catalysed by 3-hydroxybutyryl-CoA dehydratase: BHS01_04505.
* Oxaloacetate + Acetyl-CoA <=> Citrate. Citrate + CoA <=> Acetyl-CoA + H2O + Oxaloacetate (R00351, EC 2.3.3.1). Catalysed by citrate synthase: BHS01_04750.
* Isocitrate <=> Oxalosuccinate. Isocitrate + NADP+ <=> Oxalosuccinate + NADPH + H+ (R01899, EC 1.1.1.42). Catalysed by isocitrate dehydrogenase: BHS01_04760.
* Oxalosuccinate <=> 2-Oxoglutarate. Oxalosuccinate <=> 2-Oxoglutarate + CO2 (R00268, EC 1.1.1.42). Catalysed by isocitrate dehydrogenase: BHS01_04760.
* 2-Oxoglutarate <=> L-Glutamate. L-Glutamate + NADP+ + H2O <=> 2-Oxoglutarate + Ammonia + NADPH + H+ (R00248, EC 1.4.1.13, 1.4.1.4). Catalysed by glutamate dehydrogenase (NADP+): BHS01_03720; glutamate synthase (NADPH) large chain: BHS01_03445; glutamate synthase (NADPH) small chain: BHS01_03450.
* Glycine <=> L-Serine. 5,10-Methylenetetrahydrofolate + Glycine + H2O <=> Tetrahydrofolate + L-Serine (R00945, EC 2.1.2.1). Catalysed by glycine hydroxymethyltransferase: glyA (BHS01_07720).
* 2-Phospho-D-glycerate <=> Phosphoenolpyruvate. 2-Phospho-D-glycerate <=> Phosphoenolpyruvate + H2O (R00658, EC 4.2.1.11). Catalysed by enolase 1/2/3: BHS01_02570.
* Formate + Tetrahydrofolate <=> 10-Formyltetrahydrofolate. Tetrahydrofolate + Formate + ATP <=> ADP + Orthophosphate + 10-Formyltetrahydrofolate (R00943, EC 6.3.4.3). Catalysed by formate--tetrahydrofolate ligase: BHS01_07520.
* 10-Formyltetrahydrofolate <=> 5,10-Methenyltetrahydrofolate. 5,10-Methenyltetrahydrofolate + H2O <=> 10-Formyltetrahydrofolate + H+ (R01655, EC 3.5.4.9). Catalysed by methylenetetrahydrofolate dehydrogenase (NADP+) / methenyltetrahydrofolate cyclohydrolase: BHS01_06915.
* 5,10-Methenyltetrahydrofolate <=> 5,10-Methylenetetrahydrofolate. 5,10-Methylenetetrahydrofolate + NADP+ <=> 5,10-Methenyltetrahydrofolate + NADPH (R01220, EC 1.5.1.5). Catalysed by methylenetetrahydrofolate dehydrogenase (NADP+) / methenyltetrahydrofolate cyclohydrolase: BHS01_06915.
* 5,10-Methylenetetrahydrofolate <=> 5-Methyltetrahydrofolate. 5-Methyltetrahydrofolate + NAD+ <=> 5,10-Methylenetetrahydrofolate + NADH + H+ (R07168, EC 1.5.1.54). Catalysed by methylenetetrahydrofolate reductase (NADH): BHS01_07700.
* L-Aspartate <=> 4-Phospho-L-aspartate. ATP + L-Aspartate <=> ADP + 4-Phospho-L-aspartate (R00480, EC 2.7.2.4). Catalysed by aspartate kinase: BHS01_03080.
* 4-Phospho-L-aspartate <=> L-Aspartate 4-semialdehyde. L-Aspartate 4-semialdehyde + Orthophosphate + NADP+ <=> 4-Phospho-L-aspartate + NADPH + H+ (R02291, EC 1.2.1.11). Catalysed by aspartate-semialdehyde dehydrogenase: BHS01_06360.
* D-Fructose 6-phosphate <=> D-Fructose 1,6-bisphosphate. ATP + D-Fructose 6-phosphate <=> ADP + D-Fructose 1,6-bisphosphate (R00756, EC 2.7.1.11). Catalysed by 6-phosphofructokinase 1: BHS01_05055.
* Pyruvate <=> Phosphoenolpyruvate. ATP + Pyruvate <=> ADP + Phosphoenolpyruvate (R00200, EC 2.7.1.40). Catalysed by pyruvate kinase: BHS01_05060.
* Pyruvate <=> Acetyl-CoA. Pyruvate + CoA + NAD+ <=> Acetyl-CoA + CO2 + NADH + H+ (R00209, EC 1.2.1.104). Catalysed by pyruvate dehydrogenase E1 component subunit alpha: BHS01_07450; pyruvate dehydrogenase E1 component subunit beta: BHS01_07445; dihydrolipoyl dehydrogenase: BHS01_07435; pyruvate dehydrogenase E2 component (dihydrolipoyllysine-residue acetyltransferase): BHS01_07440.
* Pyruvate <=> Acetyl-CoA. Acetyl-CoA + Formate <=> CoA + Pyruvate (R00212, EC 2.3.1.54). Catalysed by formate C-acetyltransferase: BHS01_02600.
* L-Glutamate <=> L-Glutamine. 2 L-Glutamate + NADP+ <=> L-Glutamine + 2-Oxoglutarate + NADPH + H+ (R00114, EC 1.4.1.13). Catalysed by glutamate synthase (NADPH) large chain: BHS01_03445; glutamate synthase (NADPH) small chain: BHS01_03450.
* 2-Oxoglutarate <=> Succinyl-CoA. 2-Oxoglutarate + CoA + NAD+ <=> Succinyl-CoA + CO2 + NADH + H+ (R08549, EC 1.2.1.105). Catalysed by dihydrolipoyl dehydrogenase: BHS01_07435.
* 3-Phospho-D-glycerate <=> 3-Phosphonooxypyruvate. 3-Phospho-D-glycerate + NAD+ <=> 3-Phosphonooxypyruvate + NADH + H+ (R01513, EC 1.1.1.95). Catalysed by D-3-phosphoglycerate dehydrogenase / 2-oxoglutarate reductase: BHS01_03370.
* D-Glyceraldehyde 3-phosphate <=> 3-Phospho-D-glycerate. D-Glyceraldehyde 3-phosphate + NADP+ + H2O <=> 3-Phospho-D-glycerate + NADPH + H+ (R01058, EC 1.2.1.9). Catalysed by glyceraldehyde-3-phosphate dehydrogenase (NADP+): BHS01_08855.
* D-Ribose 5-phosphate <=> 5-Phospho-alpha-D-ribose 1-diphosphate. ATP + D-Ribose 5-phosphate <=> AMP + 5-Phospho-alpha-D-ribose 1-diphosphate (R01049, EC 2.7.6.1). Catalysed by ribose-phosphate pyrophosphokinase: BHS01_03425, BHS01_08345.
* L-Serine <=> O-Acetyl-L-serine. L-Serine + Acetyl-CoA <=> O-Acetyl-L-serine + CoA (R00586, EC 2.3.1.30). Catalysed by serine O-acetyltransferase: BHS01_08330.
* Hydrogen sulfide + O-Acetyl-L-serine <=> Acetate + L-Cysteine. O-Acetyl-L-serine + Hydrogen sulfide <=> L-Cysteine + Acetate (R00897, EC 2.5.1.47). Catalysed by cysteine synthase: BHS01_08900.
* L-Serine <=> 5,10-Methylenetetrahydromethanopterin. L-Serine + 5,6,7,8-Tetrahydromethanopterin <=> 5,10-Methylenetetrahydromethanopterin + Glycine + H2O (R09099, EC 2.1.2.1). Catalysed by glycine hydroxymethyltransferase: glyA.
* 2-Phospho-D-glycerate <=> 3-Phospho-D-glycerate (R01518, EC 5.4.2.11). Catalysed by 2,3-bisphosphoglycerate-dependent phosphoglycerate mutase: BHS01_09145.
* alpha-D-Glucose 6-phosphate <=> beta-D-Fructose 6-phosphate (R02740, EC 5.3.1.9). Catalysed by glucose-6-phosphate isomerase: pgi.
* L-Aspartate 4-semialdehyde <=> (2S,4S)-4-Hydroxy-2,3,4,5-tetrahydrodipicolinate. L-Aspartate 4-semialdehyde + Pyruvate <=> (2S,4S)-4-Hydroxy-2,3,4,5-tetrahydrodipicolinate + H2O (R10147, EC 4.3.3.7). Catalysed by 4-hydroxy-tetrahydrodipicolinate synthase: BHS01_06345.
* Ammonia <=> L-Glutamine. ATP + L-Glutamate + Ammonia <=> ADP + Orthophosphate + L-Glutamine (R00253, EC 6.3.1.2). Catalysed by glutamine synthetase: BHS01_01715, BHS01_01720.
* Acrylic acid <=> Acrylamide. Acrylic acid + Ammonia <=> Acrylamide + H2O (R05551, EC 3.5.1.4). Catalysed by amidase: BHS01_10585.
* 3'-Phosphoadenylyl sulfate <=> Adenylyl sulfate. 3'-Phosphoadenylyl sulfate + H2O <=> Adenylyl sulfate + Orthophosphate (R00508, EC 3.1.3.7). Catalysed by bifunctional oligoribonuclease and PAP phosphatase NrnA: BHS01_04495.
* O-Succinyl-L-homoserine + Hydrogen sulfide <=> L-Homocysteine + Succinate (R01288, EC 2.5.1.48). Catalysed by cystathionine gamma-synthase: BHS01_08405.
* Carbamoyl phosphate <=> Ammonia + CO2. ATP + Ammonia + HCO3- <=> ADP + Carbamoyl phosphate + H2O (R00150, EC 2.7.2.2). Catalysed by carbamate kinase: BHS01_10000.
* D-Glucose 1-phosphate <=> UDP-glucose. UTP + D-Glucose 1-phosphate <=> Diphosphate + UDP-glucose (R00289, EC 2.7.7.9). Catalysed by UTP--glucose-1-phosphate uridylyltransferase: BHS01_05030.
* UDP-glucose <=> UDP-glucuronate. UDP-glucose + H2O + 2 NAD+ <=> UDP-glucuronate + 2 NADH + 2 H+ (R00286, EC 1.1.1.22). Catalysed by UDPglucose 6-dehydrogenase: BHS01_09090, BHS01_10640.
* O-Phospho-L-serine <=> L-Serine. O-Phospho-L-serine + H2O <=> L-Serine + Orthophosphate (R00582, EC 3.1.3.3). Catalysed by phosphoserine phosphatase: BHS01_10900.
* Ethanol <=> Acetaldehyde. Ethanol + NAD+ <=> Acetaldehyde + NADH + H+ (R00754, EC 1.1.1.1). Catalysed by alcohol dehydrogenase: BHS01_06685; acetaldehyde dehydrogenase / alcohol dehydrogenase: BHS01_10275; alcohol dehydrogenase, propanol-preferring: BHS01_02580, BHS01_02585.
* D-Fructose 1-phosphate <=> Glycerone phosphate. D-Fructose 1-phosphate <=> Glycerone phosphate + D-Glyceraldehyde (R02568, EC 4.1.2.13). Catalysed by fructose-bisphosphate aldolase, class II: BHS01_02630.
* alpha-D-Glucose <=> beta-D-Glucose (R01602, EC 5.1.3.3). Catalysed by aldose 1-epimerase: BHS01_01010.
* beta-D-Glucose <=> beta-D-Glucose 6-phosphate. ATP + beta-D-Glucose <=> ADP + beta-D-Glucose 6-phosphate (R01600, EC 2.7.1.2). Catalysed by glucokinase: BHS01_04265.
* alpha-D-Glucose <=> alpha-D-Glucose 6-phosphate. ATP + alpha-D-Glucose <=> ADP + alpha-D-Glucose 6-phosphate (R01786, EC 2.7.1.2). Catalysed by glucokinase: BHS01_04265.
* D-Glucose 1-phosphate <=> alpha-D-Glucose 6-phosphate (R00959, EC 5.4.2.2). Catalysed by phosphoglucomutase: BHS01_08465.
* Butanal <=> Butanoyl-CoA. Butanal + CoA + NAD+ <=> Butanoyl-CoA + NADH + H+ (R01172, EC 1.2.1.10). Catalysed by acetaldehyde dehydrogenase / alcohol dehydrogenase: BHS01_10275.
* Benzoyl phosphate <=> Benzoate. Benzoyl phosphate + H2O <=> Benzoate + Orthophosphate (R01421, EC 3.6.1.7). Catalysed by acylphosphatase: BHS01_07695.
* L-Homoserine <=> O-Phospho-L-homoserine. ATP + L-Homoserine <=> ADP + O-Phospho-L-homoserine (R01771, EC 2.7.1.39). Catalysed by homoserine kinase: BHS01_05090.
* O-Phospho-L-homoserine <=> L-Threonine. O-Phospho-L-homoserine + H2O <=> L-Threonine + Orthophosphate (R01466, EC 4.2.3.1). Catalysed by threonine synthase: BHS01_01130.
* L-Homoserine <=> L-Aspartate 4-semialdehyde. L-Homoserine + NAD+ <=> L-Aspartate 4-semialdehyde + NADH + H+ (R01773, EC 1.1.1.3). Catalysed by homoserine dehydrogenase: BHS01_05085.
* L-Homoserine <=> L-Aspartate 4-semialdehyde. L-Homoserine + NADP+ <=> L-Aspartate 4-semialdehyde + NADPH + H+ (R01775, EC 1.1.1.3). Catalysed by homoserine dehydrogenase: BHS01_05085.
* L-Homoserine <=> O-Succinyl-L-homoserine. Succinyl-CoA + L-Homoserine <=> CoA + O-Succinyl-L-homoserine (R01777, EC 2.3.1.46). Catalysed by homoserine O-succinyltransferase/O-acetyltransferase: BHS01_06185.
* (S)-Lactate <=> Pyruvate. (S)-Lactate + NAD+ <=> Pyruvate + NADH + H+ (R00703, EC 1.1.1.27). Catalysed by L-lactate dehydrogenase: BHS01_04515, BHS01_09190.
* (S)-Lactate <=> (S)-Malate. (S)-Malate <=> (S)-Lactate + CO2 (R11074, EC 4.1.1.101). Catalysed by malolactic enzyme: BHS01_08120.
* meso-2,6-Diaminoheptanedioate <=> L-Lysine. meso-2,6-Diaminoheptanedioate <=> L-Lysine + CO2 (R00451, EC 4.1.1.20). Catalysed by diaminopimelate decarboxylase: BHS01_05455.
* D-Fructose <=> D-Fructose 1-phosphate. Protein N(pi)-phospho-L-histidine + D-Fructose <=> Protein histidine + D-Fructose 1-phosphate (R03232, EC 2.7.1.202). Catalysed by fructose PTS system EIIBC or EIIC component: BHS01_09550.
* 2-Carboxy-2,5-dihydro-5-oxofuran-2-acetate <=> 2-Oxo-2,3-dihydrofuran-5-acetate. 2-Carboxy-2,5-dihydro-5-oxofuran-2-acetate <=> 2-Oxo-2,3-dihydrofuran-5-acetate + CO2 (R03470, EC 4.1.1.44). Catalysed by 4-carboxymuconolactone decarboxylase: BHS01_00190.
* D-Allose 6-phosphate <=> D-Allulose 6-phosphate (R09030, EC 5.3.1.6). Catalysed by ribose 5-phosphate isomerase B: BHS01_09300.
* O-Phospho-L-serine <=> 3-Phosphonooxypyruvate. O-Phospho-L-serine + 2-Oxoglutarate <=> 3-Phosphonooxypyruvate + L-Glutamate (R04173, EC 2.6.1.52). Catalysed by phosphoserine aminotransferase: BHS01_03365.
* 2,3,4,5-Tetrahydrodipicolinate <=> (2S,4S)-4-Hydroxy-2,3,4,5-tetrahydrodipicolinate. 2,3,4,5-Tetrahydrodipicolinate + NAD+ + H2O <=> (2S,4S)-4-Hydroxy-2,3,4,5-tetrahydrodipicolinate + NADH + H+ (R04198, EC 1.17.1.8). Catalysed by 4-hydroxy-tetrahydrodipicolinate reductase: BHS01_05910.
* 2,3,4,5-Tetrahydrodipicolinate <=> (2S,4S)-4-Hydroxy-2,3,4,5-tetrahydrodipicolinate. 2,3,4,5-Tetrahydrodipicolinate + NADP+ + H2O <=> (2S,4S)-4-Hydroxy-2,3,4,5-tetrahydrodipicolinate + NADPH + H+ (R04199, EC 1.17.1.8). Catalysed by 4-hydroxy-tetrahydrodipicolinate reductase: BHS01_05910.
* 2,3,4,5-Tetrahydrodipicolinate <=> N-Succinyl-2-L-amino-6-oxoheptanedioate. Succinyl-CoA + 2,3,4,5-Tetrahydrodipicolinate + H2O <=> CoA + N-Succinyl-2-L-amino-6-oxoheptanedioate (R04365, EC 2.3.1.117). Catalysed by 2,3,4,5-tetrahydropyridine-2,6-dicarboxylate N-succinyltransferase: BHS01_00765.
* N-Succinyl-LL-2,6-diaminoheptanedioate <=> N-Succinyl-2-L-amino-6-oxoheptanedioate. N-Succinyl-LL-2,6-diaminoheptanedioate + 2-Oxoglutarate <=> N-Succinyl-2-L-amino-6-oxoheptanedioate + L-Glutamate (R04475, EC 2.6.1.17). Catalysed by acetylornithine/N-succinyldiaminopimelate aminotransferase: argD (BHS01_04585).
* trans-3-Chloro-2-propene-1-ol <=> trans-3-Chloroallyl aldehyde. trans-3-Chloro-2-propene-1-ol + NAD+ <=> trans-3-Chloroallyl aldehyde + NADH + H+ (R05233, EC 1.1.1.1). Catalysed by alcohol dehydrogenase: BHS01_06685; acetaldehyde dehydrogenase / alcohol dehydrogenase: BHS01_10275; alcohol dehydrogenase, propanol-preferring: BHS01_02580, BHS01_02585.
* cis-3-Chloro-2-propene-1-ol <=> cis-3-Chloroallyl aldehyde. cis-3-Chloro-2-propene-1-ol + NAD+ <=> cis-3-Chloroallyl aldehyde + NADH + H+ (R05234, EC 1.1.1.1). Catalysed by alcohol dehydrogenase: BHS01_06685; acetaldehyde dehydrogenase / alcohol dehydrogenase: BHS01_10275; alcohol dehydrogenase, propanol-preferring: BHS01_02580, BHS01_02585.
* 1-Hydroxymethylnaphthalene <=> 1-Naphthaldehyde. 1-Hydroxymethylnaphthalene + NAD+ <=> 1-Naphthaldehyde + NADH + H+ (R06917, EC 1.1.1.1). Catalysed by alcohol dehydrogenase: BHS01_06685; acetaldehyde dehydrogenase / alcohol dehydrogenase: BHS01_10275; alcohol dehydrogenase, propanol-preferring: BHS01_02580, BHS01_02585.
* (2-Naphthyl)methanol <=> 2-Naphthaldehyde. (2-Naphthyl)methanol + NAD+ <=> 2-Naphthaldehyde + NADH + H+ (R06927, EC 1.1.1.1). Catalysed by alcohol dehydrogenase: BHS01_06685; acetaldehyde dehydrogenase / alcohol dehydrogenase: BHS01_10275; alcohol dehydrogenase, propanol-preferring: BHS01_02580, BHS01_02585.
* 2-Phenylacetamide <=> Phenylacetic acid. 2-Phenylacetamide + H2O <=> Phenylacetic acid + Ammonia (R02540, EC 3.5.1.4). Catalysed by amidase: BHS01_10585.
* Benzamide <=> Benzoate. Benzamide + H2O <=> Benzoate + Ammonia (R05590, EC 3.5.1.4). Catalysed by amidase: BHS01_10585.
* Methanesulfonic acid <=> Sulfite. Methanesulfonic acid + Reduced FMN + Oxygen <=> FMN + Sulfite + H2O + Formaldehyde (R10206, EC 1.14.14.34, 1.14.14.5). Catalysed by FMN reductase: BHS01_01440.
* 2-Amino-2-deoxy-D-gluconate <=> D-Glucosaminate-6-phosphate. 2-Amino-2-deoxy-D-gluconate + Protein N(pi)-phospho-L-histidine <=> D-Glucosaminate-6-phosphate + Protein histidine (R10407, EC 2.7.1.203). Catalysed by D-glucosaminate PTS system EIIB component: BHS01_08870; D-glucosaminate PTS system EIIC component: BHS01_08880; D-glucosaminate PTS system EIID component: BHS01_08875.

Modules complete in this genome
* Pentose phosphate pathway, oxidative phase, glucose-6P => ribulose-5P (M00006)
* Ascorbate degradation, ascorbate => D-xylulose-5P (M00550)
* Phosphate acetyltransferase-acetate kinase pathway, acetyl-CoA => acetate (M00579)

Related pathways
* Glycolysis / Gluconeogenesis; Citrate cycle (TCA cycle); Pentose phosphate pathway; Fructose and mannose metabolism; Ascorbate and aldarate metabolism; Purine metabolism; Glycine, serine and threonine metabolism; Lysine biosynthesis; Lysine degradation; Tyrosine metabolism; Phenylalanine metabolism; Benzoate degradation; Inositol phosphate metabolism; Pyruvate metabolism; Chloroalkane and chloroalkene degradation; Naphthalene degradation; Aminobenzoate degradation; Glyoxylate and dicarboxylate metabolism; Styrene degradation; Methane metabolism; Carbon fixation by Calvin cycle; Other carbon fixation pathways; Vitamin B6 metabolism; Nicotinate and nicotinamide metabolism; Nitrogen metabolism; Sulfur metabolism
